L-ascorbate utilization (and related gene clusters) in [Mannheimia] succiniciproducens MBEL55E
Subsystem of Mannheimia succiniciproducens MBEL55E SEED model (ModelSEED/ProjectNotebooks), a genome-scale metabolic model of [Mannheimia] succiniciproducens MBEL55E. It holds 5 reactions and 4 genes.

- H2O + L-Ascorbate 6-phosphate → 3-keto-L-gulonate-6-phosphate in the cytosol. L-ascorbate 6-phosphate lactonase (EC 3.1.1.-), encoded by peg.23.
- H+ + 3-keto-L-gulonate-6-phosphate → CO2 + L-Xylulose 5-phosphate in the cytosol. 3-dehydro-L-gulonate-6-phosphate carboxy-lyase (EC 4.1.1.85), encoded by peg.20.
- NAD + 3-Dehydro-L-gulonate ⇌ NADH + H+ + 2,3-Dioxo-L-gulonate in the cytosol. 3-Dehydro-L-gulonate:NAD+ 2-oxidoreductase (EC 1.1.1.130), encoded by peg.52.
- NADP + 3-Dehydro-L-gulonate ⇌ NADPH + H+ + 2,3-Dioxo-L-gulonate in the cytosol. 3-Dehydro-L-gulonate:NADP+ 2-oxidoreductase (EC 1.1.1.130), encoded by peg.52.
- L-ribulose-5-phosphate ⇌ D-Xylulose5-phosphate in the cytosol. L-ribulose-5-phosphate 4-epimerase (EC 5.1.3.4), encoded by peg.44.